Pathway: One carbon pool by folate - Pseudarthrobacter sp. So.54
KEGG pathway psso00670
Organism: Pseudarthrobacter sp. So.54 (Prokaryotes > Bacteria > Actinomycetota > Pseudarthrobacter)
Projected from a reference pathway through KEGG orthologs, so not all of it need apply to this organism.
Only part of this genome's gene assignments is listed here.
Class: Metabolism > Metabolism of cofactors and vitamins

## Reactions
- Tetrahydrofolate <=> 5,10-Methylenetetrahydrofolate. 5,10-Methylenetetrahydrofolate + Glycine + H2O <=> Tetrahydrofolate + L-Serine (R00945, EC 2.1.2.1). Catalysed by glycine hydroxymethyltransferase: glyA (ACOM2C_01825).

## Other genes on the map
- lpdA (ACOM2C_00570): dihydrolipoyl dehydrogenase [K00382; EC 1.8.1.4]
- gcvH (ACOM2C_00190): glycine cleavage system H protein [K02437]
- gcvH (ACOM2C_15965): glycine cleavage system H protein [K02437]
